Glycine, serine, alanine, and threonine metabolism in Salmonella enterica subsp enterica serovar Paratyphi A str GZ9A00052
Subsystem of AGORA2 Salmonella enterica subsp enterica serovar Paratyphi A str GZ9A00052, a genome-scale metabolic model of Salmonella enterica subsp enterica serovar Paratyphi A str GZ9A00052, version 2.01. It holds 18 reactions and 29 genes.

1. aspartate kinase, irreversible
   L-aspartate + ATP -> 4-Phospho-L-aspartate + ADP  (cytosol)
   Genes: 1072569.3.4164.peg or 1072569.3.4247.peg or 1072569.3.4640.peg

2. aspartate-semialdehyde dehydrogenase, EC 1.2.1.11
   L-Aspartate 4-semialdehyde + Nicotinamide adenine dinucleotide phosphate + hydrogenphosphate <-> 4-Phospho-L-aspartate + proton + Nicotinamide adenine dinucleotide phosphate - reduced  (cytosol)
   Genes: 1072569.3.3532_2.peg

3. Choline sulfate sulfohydrolase, EC 3.1.6.6
   Choline sulfate + Water -> Choline + proton + sulfate  (cytosol)
   Genes: GZSPA_RS07110

4. homoserine dehydrogenase (NADH), EC 1.1.1.3
   L-homoserine + Nicotinamide adenine dinucleotide <-> L-Aspartate 4-semialdehyde + proton + Nicotinamide adenine dinucleotide - reduced  (cytosol)
   Genes: 1072569.3.4164_1.peg or 1072569.3.4640_1.peg

5. homoserine dehydrogenase (NADPH), EC 1.1.1.3
   L-homoserine + Nicotinamide adenine dinucleotide phosphate <-> L-Aspartate 4-semialdehyde + proton + Nicotinamide adenine dinucleotide phosphate - reduced  (cytosol)
   Genes: 1072569.3.4164.peg or 1072569.3.4640.peg

6. homoserine kinase, EC 2.7.1.39
   ATP + L-homoserine -> ADP + proton + O-phosphonato-L-homoserine(2-)  (cytosol)
   Genes: 1072569.3.4641_6.peg

7. Threonine Synthase, EC 4.2.3.1
   Water + O-phosphonato-L-homoserine(2-) -> hydrogenphosphate + L-threonine  (cytosol)
   Genes: 1072569.3.4642.peg

8. Threonine aldolase
   L-threonine -> Acetaldehyde + Glycine  (cytosol)
   Genes: 1072569.3.1921.peg

9. glycine-cleavage complex, EC 1.4.4.2
   Glycine + proton + Lipoylprotein -> S-Aminomethyldihydrolipoylprotein + Carbon dioxide  (cytosol)
   Genes: GZSPA_RS19975

10. glycine cleavage complex, EC 2.1.2.10
   S-Aminomethyldihydrolipoylprotein + 5,6,7,8-Tetrahydrofolate -> Dihydrolipolprotein + 5,10-Methylenetetrahydrofolate + Ammonium  (cytosol)
   Genes: GZSPA_RS19980 and GZSPA_RS19985

11. glycine-cleavage complex, EC 1.8.1.4
   Dihydrolipolprotein + Nicotinamide adenine dinucleotide -> proton + Lipoylprotein + Nicotinamide adenine dinucleotide - reduced  (cytosol)
   Genes: GZSPA_RS07475 or (GZSPA_RS19980 and GZSPA_RS19975) or (unknown gene and GZSPA_RS19980 and unknown gene)

12. Glycine Hydroxymethyltransferase, Reversible, EC 2.1.2.1
   L-serine + 5,6,7,8-Tetrahydrofolate <-> Glycine + Water + 5,10-Methylenetetrahydrofolate  (cytosol)
   Genes: 1072569.3.267.peg or 1072569.3.4170.peg or 1072569.3.4171.peg

13. glycine C-acetyltransferase irreversible
   Acetyl-CoA + Glycine -> L-2-amino-3-oxobutanoic acid + Coenzyme A  (cytosol)
   Genes: 1072569.3.3722_4.peg

14. L-threonine dehydrogenase, EC 1.1.1.103
   Nicotinamide adenine dinucleotide + L-threonine -> L-2-amino-3-oxobutanoic acid + proton + Nicotinamide adenine dinucleotide - reduced  (cytosol)
   Genes: 1072569.3.3720.peg or 1072569.3.3721.peg

15. L-Threonine Deaminase, EC 4.3.1.19
   L-threonine -> 2-Oxobutanoate + Ammonium  (cytosol)
   Genes: 1072569.3.3249_2.peg or 1072569.3.3922_3.peg

16. Phosphoserine Transaminase, EC 2.6.1.52
   3-phosphonatooxypyruvate(3-) + L-glutamate -> 2-Oxoglutarate + O-Phospho-L-serine  (cytosol)
   Genes: 1072569.3.1877_2.peg

17. Phosphoserine Phosphatase (L-Serine), EC 3.1.3.3
   Water + O-Phospho-L-serine -> hydrogenphosphate + L-serine  (cytosol)
   Genes: 1072569.3.249_6.peg or 1072569.3.250_6.peg or 1072569.3.4617_4.peg or 1072569.3.4618_4.peg or 1072569.3.623_4.peg

18. d_Serine deaminase, EC 4.3.1.18
   D-serine -> Ammonium + Pyruvate  (cytosol)
   Genes: GZSPA_RS23350

Genes: 1072569.3.3532_2.peg, 1072569.3.4164.peg, 1072569.3.4247.peg, 1072569.3.4640.peg, GZSPA_RS07110, GZSPA_RS19975, GZSPA_RS19980, GZSPA_RS19985, GZSPA_RS07475, 1072569.3.267.peg, 1072569.3.4170.peg, 1072569.3.4171.peg, 1072569.3.3722_4.peg, 1072569.3.4164_1.peg, 1072569.3.4640_1.peg, 1072569.3.4641_6.peg, 1072569.3.1877_2.peg, 1072569.3.249_6.peg, 1072569.3.250_6.peg, 1072569.3.4617_4.peg, 1072569.3.4618_4.peg, 1072569.3.623_4.peg, GZSPA_RS23350, 1072569.3.1921.peg, 1072569.3.3720.peg, 1072569.3.3721.peg, 1072569.3.3249_2.peg, 1072569.3.3922_3.peg, 1072569.3.4642.peg